Lipid Metabolism in an organism or community that the file does not name
Subsystem of SRR9274918.asm1 (Gibbons-Lab/2021_microbiome_course_data), a genome-scale metabolic model of an organism or community that the file does not name. It holds 6 reactions and 3 genes.
The model file names no subsystems; reactions are grouped by the subsystem or pathway that their identifiers have in BiGG, VMH, KEGG or MetaCyc, so a group may be only a fragment of its pathway.

- ATP + (R)-Glycerate => 3-Phospho-D-glycerate + ADP + H+ in the cytosol. Glycerate kinase, encoded by k141_91_18.
- Sn-Glycero-3-phosphocholine + H2O => Choline + Glycerol 3-phosphate + H+ in the extracellular space. Glycerophosphodiester phosphodiesterase (Glycerophosphocholine), encoded by k141_13_39.
- Glycerophosphoglycerol + H2O => Glycerol 3-phosphate + Glycerol + H+ in the extracellular space. Glycerophosphodiester phosphodiesterase (Glycerophosphoethanolamine), encoded by k141_13_39.
- Glycerophosphoserine + H2O => Glycerol 3-phosphate + H+ + L-Serine in the extracellular space. Glycerophosphodiester phosphodiesterase (Glycerophosphoserine), encoded by k141_13_39.
- Glycerophosphoglycerol [extracellular space] + H2O [cytosol] => Glycerol 3-phosphate [cytosol] + Glycerol [cytosol] + H+ [cytosol]. Glycerophosphodiester phosphodiesterase (Glycerophosphoglycerol), encoded by k141_13_39.
- H2O + NAD+ <=> AMP + NMN + 2 H+ in the cytosol. NAD diphosphatase, peroxisomal, encoded by k141_25_8.

Genes: k141_91_18, k141_13_39, k141_25_8